2702.148 (emmamglass/bacterialvaginosis_interactions): Sphingolipid metabolism
Organism: Gardnerella vaginalis
3 reactions and 3 genes.
The model file names no subsystems; reactions are grouped by the subsystem or pathway that their identifiers have in BiGG, VMH, KEGG or MetaCyc, so a group may be only a fragment of its pathway.
The model names genes by KEGG entries, such as vir:X953_15095. These are probably homologs, not this organism's own genes.

- Sulfatide + H2O <-> Sulfate + Cerebroside + H+ in the cytosol. Sulfatide sulfohydrolase (EC 3.1.6.1, 3.1.6.8), encoded by vir:X953_15095.
- LacCer + H2O <-> alpha-D-Galactose + Glucocerebroside in the cytosol. R06099 (EC 3.2.1.23), encoded by nao:Y958_30200 or bbf:BBB_0459.
- L-Serine + H+ + Palmitoyl-CoA <-> 3-Dehydrosphinganine + CoA + CO2 in the cytosol. Palmitoyl-CoA:L-serine C-palmitoyltransferase (decarboxylating) (EC 2.3.1.50), no gene assigned.